A KEGG organism pathway
Organism: Lautropia mirabilis (Prokaryotes > Bacteria > Betaproteobacteria > Lautropia)
Genes are placed on KEGG's reference pathway by orthology. The organism may not use every step.
Only part of this genome's gene assignments is listed here. (part 2 of 2)

Further reactions:
Prephenate <=> L-Arogenate. Oxaloacetate + L-Arogenate <=> L-Aspartate + Prephenate (R01731, EC 2.6.1.57). Catalysed by aromatic-amino-acid transaminase: tyrB.
L-Arogenate <=> L-Phenylalanine. L-Arogenate <=> L-Phenylalanine + H2O + CO2 (R00691, EC 4.2.1.51). Catalysed by chorismate mutase / prephenate dehydratase: pheA.
L-Glutamate + L-Cysteine => gamma-L-Glutamyl-L-cysteine. ATP + L-Glutamate + L-Cysteine <=> ADP + Orthophosphate + gamma-L-Glutamyl-L-cysteine (R00894, EC 6.3.2.2). Catalysed by glutamate---cysteine ligase: gshA (NCTC12852_00687).
trans,trans-Farnesyl diphosphate <=> di-trans,poly-cis-Undecaprenyl diphosphate. trans,trans-Farnesyl diphosphate + 8 Isopentenyl diphosphate <=> di-trans,poly-cis-Undecaprenyl diphosphate + 8 Diphosphate (R06447, EC 2.5.1.31). Catalysed by undecaprenyl diphosphate synthase: uppS (NCTC12852_01658).
trans,trans-Farnesyl diphosphate <=> all-trans-Octaprenyl diphosphate. trans,trans-Farnesyl diphosphate + 5 Isopentenyl diphosphate <=> all-trans-Octaprenyl diphosphate + 5 Diphosphate (R09248, EC 2.5.1.90). Catalysed by octaprenyl-diphosphate synthase: ispB (NCTC12852_00875).
S-Farnesyl protein <=> Protein C-terminal S-farnesyl-L-cysteine. S-Farnesyl protein + H2O <=> Protein C-terminal S-farnesyl-L-cysteine + Peptide (R09845, EC 3.4.24.84). Catalysed by STE24 endopeptidase: htpX_2 (NCTC12852_01277).
Acyl-carrier protein + Malonyl-CoA <=> Malonyl-[acyl-carrier protein]. Malonyl-CoA + Acyl-carrier protein <=> CoA + Malonyl-[acyl-carrier protein] (R01626, EC 2.3.1.39). Catalysed by [acyl-carrier-protein] S-malonyltransferase: fabD (NCTC12852_01975).
Acetyl-CoA <=> Malonyl-CoA. ATP + Acetyl-CoA + HCO3- <=> ADP + Orthophosphate + Malonyl-CoA (R00742, EC 6.4.1.2). Catalysed by acetyl-CoA carboxylase, biotin carboxylase subunit: accC_1 (NCTC12852_00931); acetyl-CoA carboxylase carboxyl transferase subunit alpha: accA (NCTC12852_02053); acetyl-CoA carboxylase carboxyl transferase subunit beta: accD (NCTC12852_01517); acetyl-CoA carboxylase biotin carboxyl carrier protein: accB (NCTC12852_00932); acetyl-CoA/propionyl-CoA/long-chain acyl-CoA carboxylase, biotin carboxylase, biotin carboxyl carrier protein: accC_2 (NCTC12852_02435).
cis-beta-D-Glucosyl-2-hydroxycinnamate <=> cis-2-Hydroxycinnamate. cis-beta-D-Glucosyl-2-hydroxycinnamate + H2O <=> cis-2-Hydroxycinnamate + D-Glucose (R04998, EC 3.2.1.21). Catalysed by beta-glucosidase: bglB (NCTC12852_00648).
Malonyl-CoA <=> Dodecanoyl-[acyl-carrier protein]. Malonyl-CoA + Acetyl-CoA <=> Dodecanoyl-[acyl-carrier protein] (R11671). Catalysed by 3-oxoacyl-[acyl-carrier protein] reductase: fabG_1 (NCTC12852_00044), fabG_4 (NCTC12852_01974), fabG_5 (NCTC12852_02428), fabG_6 (NCTC12852_02569); enoyl-[acyl-carrier protein] reductase I: fabI (NCTC12852_01468); [acyl-carrier-protein] S-malonyltransferase: fabD.
Pyruvate <=> Phosphoenolpyruvate. ATP + Pyruvate + H2O <=> AMP + Phosphoenolpyruvate + Orthophosphate (R00199, EC 2.7.9.2). Catalysed by pyruvate, water dikinase: ppsA (NCTC12852_01671).
Pyruvate <=> Phosphoenolpyruvate. ATP + Pyruvate <=> ADP + Phosphoenolpyruvate (R00200, EC 2.7.1.40). Catalysed by pyruvate kinase: pykA (NCTC12852_02359).
Pyruvate <=> Acetyl-CoA. Pyruvate + CoA + NAD+ <=> Acetyl-CoA + CO2 + NADH + H+ (R00209, EC 1.2.1.104). Catalysed by pyruvate dehydrogenase E1 component: aceE (NCTC12852_01580); dihydrolipoyl dehydrogenase: lpdA, lpdG; pyruvate dehydrogenase E2 component (dihydrolipoyllysine-residue acetyltransferase): aceF (NCTC12852_01581).
Oxaloacetate <=> Phosphoenolpyruvate. GTP + Oxaloacetate <=> GDP + Phosphoenolpyruvate + CO2 (R00431, EC 4.1.1.32). Catalysed by phosphoenolpyruvate carboxykinase (GTP): pckG (NCTC12852_00606).
Oxaloacetate <=> Phosphoenolpyruvate. ITP + Oxaloacetate <=> IDP + Phosphoenolpyruvate + CO2 (R00726, EC 4.1.1.32). Catalysed by phosphoenolpyruvate carboxykinase (GTP): pckG.
4-Coumarate <=> 4-Hydroxystyrene. 4-Coumarate <=> 4-Hydroxystyrene + CO2 (R02952, EC 4.1.1.102). Catalysed by flavin prenyltransferase: bsdB.
L-Tyrosine <=> 3-(4-Hydroxyphenyl)pyruvate. L-Tyrosine + 2-Oxoglutarate <=> 3-(4-Hydroxyphenyl)pyruvate + L-Glutamate (R00734, EC 2.6.1.57, 2.6.1.9). Catalysed by histidinol-phosphate aminotransferase: hisC2_1, hisC2_2; aromatic-amino-acid transaminase: tyrB.
Dimethylallyl diphosphate <=> tRNA containing 6-isopentenyladenosine. Dimethylallyl diphosphate + tRNA adenine <=> Diphosphate + tRNA containing 6-isopentenyladenosine (R01122, EC 2.5.1.75). Catalysed by tRNA dimethylallyltransferase: miaA (NCTC12852_01075).
Dimethylallyl diphosphate <=> 1-Hydroxy-2-methyl-2-butenyl 4-diphosphate. Dimethylallyl diphosphate + 2 Oxidized ferredoxin + H2O <=> 1-Hydroxy-2-methyl-2-butenyl 4-diphosphate + 2 Reduced ferredoxin + 2 H+ (R08210, EC 1.17.7.4). Catalysed by 4-hydroxy-3-methylbut-2-en-1-yl diphosphate reductase: ispH.
Menaquinone <=> Menaquinol. Menaquinone + H+ + NADH <=> Menaquinol + NAD+ (R02964, EC 1.6.5.2). Catalysed by NAD(P)H dehydrogenase (quinone): NCTC12852_02385; NAD(P)H dehydrogenase (quinone): qorB (NCTC12852_00563).
Isochorismate <=> (2S,3S)-2,3-Dihydro-2,3-dihydroxybenzoate. Isochorismate + H2O <=> (2S,3S)-2,3-Dihydro-2,3-dihydroxybenzoate + Pyruvate (R03037, EC 3.3.2.1). Catalysed by bifunctional isochorismate lyase / aryl carrier protein: entB (NCTC12852_02487).
(2S,3S)-2,3-Dihydro-2,3-dihydroxybenzoate <=> 2,3-Dihydroxybenzoate. (2S,3S)-2,3-Dihydro-2,3-dihydroxybenzoate + NAD+ <=> 2,3-Dihydroxybenzoate + NADH + H+ (R01505, EC 1.3.1.28). Catalysed by 2,3-dihydro-2,3-dihydroxybenzoate dehydrogenase: entA (NCTC12852_02488).
2,3-Dihydroxybenzoate <=> Enterochelin. 6 ATP + 3 2,3-Dihydroxybenzoate + 3 L-Serine <=> Enterochelin + 6 AMP + 6 Diphosphate (R07644, EC 6.3.2.14). Catalysed by bifunctional isochorismate lyase / aryl carrier protein: entB; 2,3-dihydroxybenzoate---[aryl-carrier protein] ligase: dhbE (NCTC12852_01587); L-serine---[L-seryl-carrier protein] ligase: dhbF (NCTC12852_01585).
Phylloquinol <=> Phylloquinone. Phylloquinone + NADH + H+ <=> Phylloquinol + NAD+ (R03816, EC 1.6.5.2). Catalysed by NAD(P)H dehydrogenase (quinone): NCTC12852_02385; NAD(P)H dehydrogenase (quinone): qorB.
Diacetyl <=> (S)-Acetoin. Diacetyl + NADH + H+ <=> (S)-Acetoin + NAD+ (R09078, EC 1.1.1.304). Catalysed by meso-butanediol dehydrogenase / (S,S)-butanediol dehydrogenase / diacetyl reductase: budC_2 (NCTC12852_01833).
L-Valine <=> 3-Methyl-2-oxobutanoic acid. L-Valine + Pyruvate <=> 3-Methyl-2-oxobutanoic acid + L-Alanine (R01215, EC 2.6.1.66). Catalysed by alanine-synthesizing transaminase: NCTC12852_02166.
2-Oxoglutarate <=> Succinyl-CoA. 2-Oxoglutarate + CoA + NAD+ <=> Succinyl-CoA + CO2 + NADH + H+ (R08549, EC 1.2.1.105). Catalysed by 2-oxoglutarate dehydrogenase E1 component: sucA (NCTC12852_01820); dihydrolipoyl dehydrogenase: lpdA, lpdG; 2-oxoglutarate dehydrogenase E2 component (dihydrolipoamide succinyltransferase): sucB (NCTC12852_01821).
L-Glutamate <=> 2-Oxoglutarate. 2 L-Glutamate + NADP+ <=> L-Glutamine + 2-Oxoglutarate + NADPH + H+ (R00114, EC 1.4.1.13). Catalysed by glutamate synthase (NADPH) large chain: gltB (NCTC12852_00780); glutamate synthase (NADPH) small chain: gltD (NCTC12852_00781).
L-Glutamate <=> L-Glutamyl 5-phosphate. ATP + L-Glutamate <=> ADP + L-Glutamyl 5-phosphate (R00239, EC 2.7.2.11). Catalysed by glutamate 5-kinase: proB (NCTC12852_00879).
L-Glutamate <=> N-Acetyl-L-glutamate. Acetyl-CoA + L-Glutamate <=> CoA + N-Acetyl-L-glutamate (R00259, EC 2.3.1.1). Catalysed by glutamate N-acetyltransferase / amino-acid N-acetyltransferase: argJ (NCTC12852_00841); amino-acid N-acetyltransferase: argA (NCTC12852_01320).
N-Acetyl-L-glutamate <=> N-Acetyl-L-glutamate 5-phosphate. ATP + N-Acetyl-L-glutamate <=> ADP + N-Acetyl-L-glutamate 5-phosphate (R02649, EC 2.7.2.8). Catalysed by acetylglutamate kinase: argB (NCTC12852_00316).
Uroporphyrinogen I <=> Coproporphyrinogen I. Uroporphyrinogen I <=> Coproporphyrinogen I + 4 CO2 (R04972, EC 4.1.1.37). Catalysed by uroporphyrinogen decarboxylase: hemE.
3-Phospho-D-glycerate <=> 3-Phospho-D-glyceroyl phosphate. ATP + 3-Phospho-D-glycerate <=> ADP + 3-Phospho-D-glyceroyl phosphate (R01512, EC 2.7.2.3). Catalysed by phosphoglycerate kinase: pgk (NCTC12852_02378).
3-Phospho-D-glycerate <=> 3-Phosphonooxypyruvate. 3-Phospho-D-glycerate + NAD+ <=> 3-Phosphonooxypyruvate + NADH + H+ (R01513, EC 1.1.1.95). Catalysed by D-3-phosphoglycerate dehydrogenase / 2-oxoglutarate reductase: serA (NCTC12852_01939).
L-Serine <=> Pyruvate. L-Serine <=> Pyruvate + Ammonia (R00220, EC 4.3.1.19). Catalysed by threonine dehydratase: ilvA (NCTC12852_00101).
L-Serine <=> O-Phospho-L-serine. O-Phospho-L-serine + H2O <=> L-Serine + Orthophosphate (R00582, EC 3.1.3.3). Catalysed by phosphoserine phosphatase: serB_2 (NCTC12852_01841).
O-Phospho-L-serine <=> 3-Phosphonooxypyruvate. O-Phospho-L-serine + 2-Oxoglutarate <=> 3-Phosphonooxypyruvate + L-Glutamate (R04173, EC 2.6.1.52). Catalysed by phosphoserine aminotransferase: serC (NCTC12852_02409).
L-Cystathionine <=> L-Homocysteine. L-Cystathionine + H2O <=> L-Homocysteine + Ammonia + Pyruvate (R01286, EC 4.4.1.13). Catalysed by cysteine-S-conjugate beta-lyase: metC (NCTC12852_00608).
L-Homocysteine <=> L-Methionine. 5-Methyltetrahydrofolate + L-Homocysteine <=> Tetrahydrofolate + L-Methionine (R00946, EC 2.1.1.13). Catalysed by 5-methyltetrahydrofolate--homocysteine methyltransferase: metH (NCTC12852_00477).
2-(2'-Methylthio)ethylmalic acid <=> 3-(2'-Methylthio)ethylmalic acid (R08620, EC 4.2.1.170). Catalysed by 3-isopropylmalate/(R)-2-methylmalate dehydratase large subunit: leuC.
2-Oxo-5-methylthiopentanoic acid <=> Homomethionine. 2-Oxo-5-methylthiopentanoic acid + L-Amino acid <=> Homomethionine + 2-Oxo acid (R08622, EC 2.6.1.-). Catalysed by branched-chain amino acid aminotransferase: ilvE.
L-Homocysteine <=> L-Methionine. 5-Methyltetrahydropteroyltri-L-glutamate + L-Homocysteine <=> Tetrahydropteroyltri-L-glutamate + L-Methionine (R04405, EC 2.1.1.14). Catalysed by 5-methyltetrahydropteroyltriglutamate--homocysteine methyltransferase: metE (NCTC12852_00083).
D-Glycerate <=> 2-Phospho-D-glycerate. D-Glycerate + ATP <=> 2-Phospho-D-glycerate + ADP (R08572, EC 2.7.1.165). Catalysed by glycerate 2-kinase: glxK (NCTC12852_00916); glycerate 2-kinase: NCTC12852_02233.
2-Phospho-D-glycerate <=> Phosphoenolpyruvate. 2-Phospho-D-glycerate <=> Phosphoenolpyruvate + H2O (R00658, EC 4.2.1.11). Catalysed by enolase 1/2/3: eno (NCTC12852_01534).
2-Phospho-D-glycerate <=> 3-Phospho-D-glycerate (R01518, EC 5.4.2.11). Catalysed by 2,3-bisphosphoglycerate-dependent phosphoglycerate mutase: gpmA (NCTC12852_00279); 2,3-bisphosphoglycerate-dependent phosphoglycerate mutase: NCTC12852_02580.
Ammonia <=> L-Glutamine. L-Glutamine + H2O <=> L-Glutamate + Ammonia (R00256, EC 6.3.5.5). Catalysed by carbamoyl-phosphate synthase large subunit: carB; carbamoyl-phosphate synthase small subunit: carA.
L-Proline <=> (S)-1-Pyrroline-5-carboxylate. L-Proline + NAD+ <=> (S)-1-Pyrroline-5-carboxylate + NADH + H+ (R01248, EC 1.5.1.2). Catalysed by pyrroline-5-carboxylate reductase: proC (NCTC12852_02497).
L-Proline <=> (S)-1-Pyrroline-5-carboxylate. L-Proline + NADP+ <=> (S)-1-Pyrroline-5-carboxylate + NADPH + H+ (R01251, EC 1.5.1.2). Catalysed by pyrroline-5-carboxylate reductase: proC.
L-Proline <=> (S)-1-Pyrroline-5-carboxylate. L-Proline + Quinone <=> (S)-1-Pyrroline-5-carboxylate + Hydroquinone (R01253, EC 1.5.5.2). Catalysed by RHH-type transcriptional regulator, proline utilization regulon repressor / proline dehydrogenase / delta 1-pyrroline-5-carboxylate dehydrogenase: putA (NCTC12852_02323).
ATP + Glycerol <=> ADP + sn-Glycerol 3-phosphate (R00847, EC 2.7.1.30). Catalysed by glycerol kinase: glpK (NCTC12852_01430).
CDP-diacylglycerol <=> Phosphatidylserine. CDP-diacylglycerol + L-Serine <=> CMP + Phosphatidylserine (R01800, EC 2.7.8.8). Catalysed by CDP-diacylglycerol---serine O-phosphatidyltransferase: NCTC12852_02130.
Phosphatidylserine <=> Phosphatidylethanolamine. Phosphatidylserine <=> Phosphatidylethanolamine + CO2 (R02055, EC 4.1.1.65). Catalysed by phosphatidylserine decarboxylase: psd (NCTC12852_00434).
Phosphatidate <=> CDP-diacylglycerol. CTP + Phosphatidate <=> Diphosphate + CDP-diacylglycerol (R01799, EC 2.7.7.41). Catalysed by phosphatidate cytidylyltransferase: cdsA_1 (NCTC12852_00189), cdsA_2 (NCTC12852_01659).
Phosphatidate <=> 1-Acyl-sn-glycerol 3-phosphate. Phosphatidate + CoA <=> 1-Acyl-sn-glycerol 3-phosphate + Acyl-CoA (R02241, EC 2.3.1.51). Catalysed by 1-acyl-sn-glycerol-3-phosphate acyltransferase: plsC (NCTC12852_02447), NCTC12852_02547.
1,2-Diacyl-sn-glycerol <=> Phosphatidate. ATP + 1,2-Diacyl-sn-glycerol <=> ADP + Phosphatidate (R02240, EC 2.7.1.107). Catalysed by diacylglycerol kinase (ATP): dgkA (NCTC12852_00639).
Phosphatidylcholine <=> (9Z,12Z,15Z)-Octadecatrienoic acid. Phosphatidylcholine + H2O <=> 1-Acyl-sn-glycero-3-phosphocholine + (9Z,12Z,15Z)-Octadecatrienoic acid (R07859, EC 3.1.1.4). Catalysed by phospholipase A1/A2: NCTC12852_02322.
Phosphatidylcholine <=> (9Z,12Z,15Z)-Octadecatrienoic acid. Phosphatidylcholine + H2O <=> 2-Acyl-sn-glycero-3-phosphocholine + (9Z,12Z,15Z)-Octadecatrienoic acid (R07860, EC 3.1.1.32). Catalysed by phospholipase A1/A2: NCTC12852_02322.
ADP <=> ATP. ATP + NDP <=> ADP + Nucleoside triphosphate (R00331, EC 2.7.4.6). Catalysed by nucleoside-diphosphate kinase: ndk (NCTC12852_01737).
L-Glutamate 5-semialdehyde <=> L-Glutamyl 5-phosphate. L-Glutamate 5-semialdehyde + Orthophosphate + NADP+ <=> L-Glutamyl 5-phosphate + NADPH + H+ (R03313, EC 1.2.1.41). Catalysed by glutamate-5-semialdehyde dehydrogenase: proA (NCTC12852_02283).
N-Acetyl-L-glutamate 5-semialdehyde <=> N-Acetyl-L-glutamate 5-phosphate. N-Acetyl-L-glutamate 5-semialdehyde + Orthophosphate + NADP+ <=> N-Acetyl-L-glutamate 5-phosphate + NADPH + H+ (R03443, EC 1.2.1.38). Catalysed by N-acetyl-gamma-glutamyl-phosphate reductase: argC (NCTC12852_00113).
L-Ornithine <=> L-Proline. L-Ornithine <=> L-Proline + Ammonia (R00671, EC 4.3.1.12). Catalysed by ornithine cyclodeaminase: NCTC12852_01501.
sn-Glycerol 3-phosphate <=> Glycerone phosphate. sn-Glycerol 3-phosphate + NAD+ <=> Glycerone phosphate + NADH + H+ (R00842, EC 1.1.1.94). Catalysed by glycerol-3-phosphate dehydrogenase (NAD(P)+): gpsA (NCTC12852_00274).
sn-Glycerol 3-phosphate <=> Glycerone phosphate. sn-Glycerol 3-phosphate + NADP+ <=> Glycerone phosphate + NADPH + H+ (R00844, EC 1.1.1.94). Catalysed by glycerol-3-phosphate dehydrogenase (NAD(P)+): gpsA.
sn-Glycerol 3-phosphate <=> Glycerone phosphate. sn-Glycerol 3-phosphate + FAD <=> Glycerone phosphate + FADH2 (R00848, EC 1.1.5.3). Catalysed by glycerol-3-phosphate dehydrogenase: glpD (NCTC12852_00671).
sn-Glycerol 3-phosphate <=> 1-Acyl-sn-glycerol 3-phosphate. Acyl phosphate + sn-Glycerol 3-phosphate <=> 1-Acyl-sn-glycerol 3-phosphate + Orthophosphate (R12241, EC 2.3.1.275). Catalysed by acyl phosphate:glycerol-3-phosphate acyltransferase: plsY (NCTC12852_01091).
D-Ribulose 5-phosphate <=> D-Xylulose 5-phosphate (R01529, EC 5.1.3.1). Catalysed by ribulose-phosphate 3-epimerase: rpe (NCTC12852_00025).
2-Polyprenyl-6-methoxy-1,4-benzoquinone <=> 2-Polyprenyl-3-methyl-6-methoxy-1,4-benzoquinone. 2-Polyprenyl-6-methoxy-1,4-benzoquinone + S-Adenosyl-L-methionine <=> 2-Polyprenyl-3-methyl-6-methoxy-1,4-benzoquinone + S-Adenosyl-L-homocysteine (R08774). Catalysed by demethylmenaquinone methyltransferase / 2-methoxy-6-polyprenyl-1,4-benzoquinol methylase: ubiE.
D-Fructose 6-phosphate <=> D-Fructose 1,6-bisphosphate. ATP + D-Fructose 6-phosphate <=> ADP + D-Fructose 1,6-bisphosphate (R00756, EC 2.7.1.11). Catalysed by ATP-dependent phosphofructokinase / diphosphate-dependent phosphofructokinase: pfkA1 (NCTC12852_01478).
D-Fructose 1,6-bisphosphate <=> Glycerone phosphate + D-Glyceraldehyde 3-phosphate (R01068, EC 4.1.2.13). Catalysed by fructose-bisphosphate aldolase, class I: fda (NCTC12852_02358).
D-Glyceraldehyde 3-phosphate <=> Glycerone phosphate (R01015, EC 5.3.1.1). Catalysed by triosephosphate isomerase (TIM): tpiA (NCTC12852_02129).
D-Glyceraldehyde 3-phosphate <=> 3-Phospho-D-glyceroyl phosphate. D-Glyceraldehyde 3-phosphate + Orthophosphate + NAD+ <=> 3-Phospho-D-glyceroyl phosphate + NADH + H+ (R01061, EC 1.2.1.12). Catalysed by glyceraldehyde 3-phosphate dehydrogenase (phosphorylating): epd (NCTC12852_02379).
D-Glyceraldehyde 3-phosphate + D-Fructose 6-phosphate <=> D-Erythrose 4-phosphate + D-Xylulose 5-phosphate. D-Fructose 6-phosphate + D-Glyceraldehyde 3-phosphate <=> D-Erythrose 4-phosphate + D-Xylulose 5-phosphate (R01067, EC 2.2.1.1). Catalysed by transketolase: tktA (NCTC12852_02380).
D-Glyceraldehyde 3-phosphate + Sedoheptulose 7-phosphate <=> D-Xylulose 5-phosphate + D-Ribose 5-phosphate. Sedoheptulose 7-phosphate + D-Glyceraldehyde 3-phosphate <=> D-Ribose 5-phosphate + D-Xylulose 5-phosphate (R01641, EC 2.2.1.1). Catalysed by transketolase: tktA.
D-Ribose 5-phosphate <=> 5-Phospho-alpha-D-ribose 1-diphosphate. ATP + D-Ribose 5-phosphate <=> AMP + 5-Phospho-alpha-D-ribose 1-diphosphate (R01049, EC 2.7.6.1). Catalysed by ribose-phosphate pyrophosphokinase: prs (NCTC12852_00167).
D-Ribose 5-phosphate <=> D-Ribulose 5-phosphate (R01056, EC 5.3.1.6). Catalysed by ribose 5-phosphate isomerase B: rpiB (NCTC12852_01003).
D-Glyceraldehyde 3-phosphate + Sedoheptulose 7-phosphate <=> D-Erythrose 4-phosphate + D-Fructose 6-phosphate. Sedoheptulose 7-phosphate + D-Glyceraldehyde 3-phosphate <=> D-Erythrose 4-phosphate + D-Fructose 6-phosphate (R08575, EC 2.2.1.2). Catalysed by transaldolase: tal (NCTC12852_02250).
D-Fructose 6-phosphate <=> D-Fructose 1,6-bisphosphate. D-Fructose 1,6-bisphosphate + H2O <=> D-Fructose 6-phosphate + Orthophosphate (R00762, EC 3.1.3.11). Catalysed by fructose-1,6-bisphosphatase I: fbp_1 (NCTC12852_01152), fbp_2 (NCTC12852_02258).
D-Fructose 6-phosphate <=> D-Fructose 1,6-bisphosphate. Diphosphate + D-Fructose 6-phosphate <=> Orthophosphate + D-Fructose 1,6-bisphosphate (R00764, EC 2.7.1.90). Catalysed by ATP-dependent phosphofructokinase / diphosphate-dependent phosphofructokinase: pfkA1.
2-Oxoadipate <=> Glutaryl-CoA. 2-Oxoadipate + CoA + NAD+ <=> Glutaryl-CoA + CO2 + NADH + H+ (R01933, EC 1.2.1.-). Catalysed by dihydrolipoyl dehydrogenase: lpdA, lpdG; 2-oxoglutarate dehydrogenase E2 component (dihydrolipoamide succinyltransferase): sucB.
Glutaryl-CoA <=> Crotonoyl-CoA. Glutaryl-CoA + Electron-transferring flavoprotein <=> Crotonoyl-CoA + Reduced electron-transferring flavoprotein + CO2 (R02488, EC 1.3.8.6). Catalysed by glutaryl-CoA dehydrogenase: NCTC12852_02266.
Indole <=> L-Tryptophan. L-Serine + Indole <=> L-Tryptophan + H2O (R00674, EC 4.2.1.20). Catalysed by tryptophan synthase alpha chain: trpA; tryptophan synthase beta chain: trpB_1, trpB_2.
L-Arginine <=> Urea + L-Ornithine. L-Arginine + H2O <=> L-Ornithine + Urea (R00551, EC 3.5.3.1). Catalysed by arginase: rocF (NCTC12852_00250).
L-Arginine <=> Agmatine. L-Arginine <=> Agmatine + CO2 (R00566, EC 4.1.1.19). Catalysed by arginine decarboxylase: adiA (NCTC12852_02139).
Propanoyl-CoA <=> (S)-Methylmalonyl-CoA. ATP + Propanoyl-CoA + HCO3- <=> ADP + Orthophosphate + (S)-Methylmalonyl-CoA (R01859, EC 6.4.1.3). Catalysed by acetyl-CoA/propionyl-CoA/long-chain acyl-CoA carboxylase, biotin carboxylase, biotin carboxyl carrier protein: accC_2.
Prephenate <=> 3-(4-Hydroxyphenyl)pyruvate. Prephenate + NAD+ <=> 3-(4-Hydroxyphenyl)pyruvate + CO2 + NADH + H+ (R01728, EC 1.3.1.12). Catalysed by prephenate dehydrogenase: tyrC (NCTC12852_01221).
Isocitrate <=> Oxalosuccinate. Isocitrate + NADP+ <=> Oxalosuccinate + NADPH + H+ (R01899, EC 1.1.1.42). Catalysed by isocitrate dehydrogenase: icd (NCTC12852_01403).
Oxalosuccinate <=> 2-Oxoglutarate. Oxalosuccinate <=> 2-Oxoglutarate + CO2 (R00268, EC 1.1.1.42). Catalysed by isocitrate dehydrogenase: icd.
(S)-Malate <=> Fumarate. (S)-Malate <=> Fumarate + H2O (R01082, EC 4.2.1.2). Catalysed by fumarate hydratase, class II: fumC (NCTC12852_01116).
D-Glucose 1-phosphate <=> alpha-D-Glucose 6-phosphate (R00959, EC 5.4.2.2). Catalysed by phosphoglucomutase: pgm (NCTC12852_01769); phosphomannomutase / phosphoglucomutase: algC.
alpha-D-Glucose 6-phosphate <=> beta-D-Glucose 6-phosphate (R02739, EC 5.1.3.15, 5.3.1.9). Catalysed by glucose-6-phosphate 1-epimerase: yeaD (NCTC12852_00804); glucose-6-phosphate isomerase: pgi (NCTC12852_01252).
alpha-D-Glucose 6-phosphate <=> beta-D-Fructose 6-phosphate (R02740, EC 5.3.1.9). Catalysed by glucose-6-phosphate isomerase: pgi.
alpha-D-Glucose 6-phosphate <=> D-Fructose 6-phosphate (R13199, EC 5.3.1.9). Catalysed by glucose-6-phosphate isomerase: pgi.
D-Glucose 1-phosphate <=> D-Glucose 6-phosphate (R08639, EC 5.4.2.2). Catalysed by phosphoglucomutase: pgm; phosphomannomutase / phosphoglucomutase: algC.
D-Glucose 6-phosphate <=> D-Glucose. ATP + D-Glucose <=> ADP + D-Glucose 6-phosphate (R00299, EC 2.7.1.2). Catalysed by glucokinase: glk (NCTC12852_00589).
D-Glucose 6-phosphate <=> D-Fructose 6-phosphate (R00771, EC 5.3.1.9). Catalysed by glucose-6-phosphate isomerase: pgi.
1D-myo-Inositol 3-phosphate <=> myo-Inositol. 1D-myo-Inositol 3-phosphate + H2O <=> myo-Inositol + Orthophosphate (R01187, EC 3.1.3.25). Catalysed by myo-inositol-1(or 4)-monophosphatase: suhB (NCTC12852_02059).
Starch <=> D-Glucose 1-phosphate. Starch + Orthophosphate <=> Amylose + D-Glucose 1-phosphate (R02111, EC 2.4.1.1). Catalysed by glycogen phosphorylase: malP (NCTC12852_00699); 4-alpha-glucanotransferase: malQ (NCTC12852_00697).
Starch <=> Maltose + Dextrin. Starch <=> Dextrin + Maltose (R02112, EC 3.2.1.133). Catalysed by cyclomaltodextrinase / maltogenic alpha-amylase / neopullulanase: nplT (NCTC12852_01889).
Maltodextrin <=> Maltose. Maltodextrin + H2O <=> Maltose (R11262, EC 3.2.1.133). Catalysed by cyclomaltodextrinase / maltogenic alpha-amylase / neopullulanase: nplT.
L-Homoserine <=> O-Succinyl-L-homoserine. Succinyl-CoA + L-Homoserine <=> CoA + O-Succinyl-L-homoserine (R01777, EC 2.3.1.46). Catalysed by homoserine O-acetyltransferase/O-succinyltransferase: metX (NCTC12852_00444).
Succinate <=> Succinyl-CoA. ATP + Succinate + CoA <=> ADP + Orthophosphate + Succinyl-CoA (R00405, EC 6.2.1.5). Catalysed by succinyl-CoA synthetase alpha subunit: sucD (NCTC12852_02565); succinyl-CoA synthetase beta subunit: sucC (NCTC12852_02566).
Succinate <=> Fumarate. Quinone + Succinate <=> Hydroquinone + Fumarate (R02164, EC 1.3.5.1). Catalysed by succinate dehydrogenase flavoprotein subunit: sdhA (NCTC12852_01811); succinate dehydrogenase iron-sulfur subunit: sdhB (NCTC12852_01812); succinate dehydrogenase cytochrome b subunit: sdhC (NCTC12852_01809); succinate dehydrogenase membrane anchor subunit: sdhD (NCTC12852_01810); succinate dehydrogenase flavoprotein subunit: frdA (NCTC12852_01611); succinate dehydrogenase iron-sulfur subunit: frdB (NCTC12852_01610); succinate dehydrogenase subunit C: frdC (NCTC12852_01609); succinate dehydrogenase subunit D: frdD (NCTC12852_01608).
L-Threonine <=> 2-Oxobutanoate. L-Threonine <=> 2-Oxobutanoate + Ammonia (R00996, EC 4.3.1.19). Catalysed by threonine dehydratase: ilvA.
Fe-coproporphyrin III <=> Coproporphyrin III. Fe-coproporphyrin III + 2 H+ <=> Coproporphyrin III + Fe2+ (R11329, EC 4.99.1.9). Catalysed by protoporphyrin/coproporphyrin ferrochelatase: hemH.
Aminofructose 6-phosphate <=> Iminoerythrose 4-phosphate. Aminofructose 6-phosphate + D-Ribose 5-phosphate <=> Iminoerythrose 4-phosphate + Sedoheptulose 7-phosphate (R06590, EC 2.2.1.1). Catalysed by transketolase: tktA.
AMP <=> ADP. ATP + AMP <=> 2 ADP (R00127, EC 2.7.4.3). Catalysed by adenylate kinase: adk (NCTC12852_01394).
IMP <=> 1-(5'-Phosphoribosyl)-5-formamido-4-imidazolecarboxamide. IMP + H2O <=> 1-(5'-Phosphoribosyl)-5-formamido-4-imidazolecarboxamide (R01127, EC 3.5.4.10). Catalysed by phosphoribosylaminoimidazolecarboxamide formyltransferase / IMP cyclohydrolase: purH (NCTC12852_02458).
IMP <=> Xanthosine 5'-phosphate. IMP + NAD+ + H2O <=> Xanthosine 5'-phosphate + NADH + H+ (R01130, EC 1.1.1.205). Catalysed by IMP dehydrogenase: guaB (NCTC12852_01682).
Xanthosine 5'-phosphate <=> Xanthosine. Xanthosine 5'-phosphate + H2O <=> Xanthosine + Orthophosphate (R02719, EC 3.1.3.5). Catalysed by 5'-nucleotidase: NCTC12852_02141; 5'/3'-nucleotidase: surE (NCTC12852_01732).
L-Asparagine <=> L-Aspartate. L-Asparagine + H2O <=> L-Aspartate + Ammonia (R00485, EC 3.5.1.1). Catalysed by L-asparaginase: ansA (NCTC12852_00090).
L-Asparagine <=> L-Aspartate. ATP + L-Aspartate + L-Glutamine + H2O <=> AMP + Diphosphate + L-Asparagine + L-Glutamate (R00578, EC 6.3.5.4). Catalysed by asparagine synthase (glutamine-hydrolysing): asnB_1 (NCTC12852_00406), asnB_2 (NCTC12852_00408), asnB_3 (NCTC12852_02535).
(S)-Lactate <=> Pyruvate. (S)-Lactate + NAD+ <=> Pyruvate + NADH + H+ (R00703, EC 1.1.1.27). Catalysed by L-lactate dehydrogenase: ldh2 (NCTC12852_01953).
Ethanol <=> Acetaldehyde. Ethanol + NADP+ <=> Acetaldehyde + NADPH + H+ (R00746, EC 1.1.1.2). Catalysed by alcohol dehydrogenase (NADP+): adhC2 (NCTC12852_00554).
Ethanol <=> Acetaldehyde. Ethanol + NAD+ <=> Acetaldehyde + NADH + H+ (R00754, EC 1.1.1.1). Catalysed by S-(hydroxymethyl)glutathione dehydrogenase / alcohol dehydrogenase: frmA (NCTC12852_01024).
5-Phosphoribosylamine <=> 5-Phospho-alpha-D-ribose 1-diphosphate. 5-Phosphoribosylamine + Diphosphate + L-Glutamate <=> L-Glutamine + 5-Phospho-alpha-D-ribose 1-diphosphate + H2O (R01072, EC 2.4.2.14). Catalysed by amidophosphoribosyltransferase: purF (NCTC12852_01521).
L-Leucine <=> 4-Methyl-2-oxopentanoate. L-Leucine + 2-Oxoglutarate <=> 4-Methyl-2-oxopentanoate + L-Glutamate (R01090, EC 2.6.1.42). Catalysed by branched-chain amino acid aminotransferase: ilvE.
alpha-D-Glucose <=> beta-D-Glucose (R01602, EC 5.1.3.3). Catalysed by aldose 1-epimerase: galM (NCTC12852_02077).
beta-D-Glucose <=> beta-D-Glucose 6-phosphate. ATP + beta-D-Glucose <=> ADP + beta-D-Glucose 6-phosphate (R01600, EC 2.7.1.2). Catalysed by glucokinase: glk.
alpha-D-Glucose <=> alpha-D-Glucose 6-phosphate. ATP + alpha-D-Glucose <=> ADP + alpha-D-Glucose 6-phosphate (R01786, EC 2.7.1.2). Catalysed by glucokinase: glk.
N-Acetylornithine <=> N-Acetyl-L-glutamate 5-semialdehyde. N-Acetylornithine + 2-Oxoglutarate <=> N-Acetyl-L-glutamate 5-semialdehyde + L-Glutamate (R02283, EC 2.6.1.11). Catalysed by acetylornithine/N-succinyldiaminopimelate aminotransferase: argD (NCTC12852_01422).
Prunasin <=> Mandelonitrile. Prunasin + H2O <=> Mandelonitrile + D-Glucose (R02558, EC 3.2.1.21). Catalysed by beta-glucosidase: bglB.
(R,R)-Butane-2,3-diol <=> (R)-Acetoin. (R,R)-Butane-2,3-diol + NAD+ <=> (R)-Acetoin + NADH + H+ (R02946, EC 1.1.1.4). Catalysed by meso-butanediol dehydrogenase / (S,S)-butanediol dehydrogenase / diacetyl reductase: budC_2.
Prunasin <=> Amygdalin. Prunasin + D-Glucose <=> Amygdalin + H2O (R02985, EC 3.2.1.21). Catalysed by beta-glucosidase: bglB.
(S)-3-Hydroxybutanoyl-CoA <=> Crotonoyl-CoA. (S)-3-Hydroxybutanoyl-CoA <=> Crotonoyl-CoA + H2O (R03026, EC 4.2.1.17). Catalysed by enoyl-CoA hydratase: echA8_1 (NCTC12852_00010).
(S,S)-Butane-2,3-diol <=> (S)-Acetoin. (S,S)-Butane-2,3-diol + NAD+ <=> (S)-Acetoin + NADH + H+ (R03707, EC 1.1.1.76). Catalysed by meso-butanediol dehydrogenase / (S,S)-butanediol dehydrogenase / diacetyl reductase: budC_2.
5-Phosphoribosylamine <=> 5'-Phosphoribosylglycinamide. ATP + 5-Phosphoribosylamine + Glycine <=> ADP + Orthophosphate + 5'-Phosphoribosylglycinamide (R04144, EC 6.3.4.13). Catalysed by phosphoribosylamine---glycine ligase: purD (NCTC12852_01141).
5'-Phosphoribosylglycinamide <=> 5'-Phosphoribosyl-N-formylglycinamide. 10-Formyltetrahydrofolate + 5'-Phosphoribosylglycinamide <=> Tetrahydrofolate + 5'-Phosphoribosyl-N-formylglycinamide (R04325, EC 2.1.2.2). Catalysed by phosphoribosylglycinamide formyltransferase 1: purN (NCTC12852_02242).
5'-Phosphoribosyl-N-formylglycinamide <=> 2-(Formamido)-N1-(5'-phosphoribosyl)acetamidine. ATP + 5'-Phosphoribosyl-N-formylglycinamide + L-Glutamine + H2O <=> ADP + Orthophosphate + 2-(Formamido)-N1-(5'-phosphoribosyl)acetamidine + L-Glutamate (R04463, EC 6.3.5.3). Catalysed by phosphoribosylformylglycinamidine synthase: purL (NCTC12852_01902).
2-(Formamido)-N1-(5'-phosphoribosyl)acetamidine <=> Aminoimidazole ribotide. ATP + 2-(Formamido)-N1-(5'-phosphoribosyl)acetamidine <=> ADP + Orthophosphate + Aminoimidazole ribotide (R04208, EC 6.3.3.1). Catalysed by phosphoribosylformylglycinamidine cyclo-ligase: purM (NCTC12852_01063).
Aminoimidazole ribotide <=> 5-Carboxyamino-1-(5-phospho-D-ribosyl)imidazole. ATP + Aminoimidazole ribotide + HCO3- <=> ADP + Orthophosphate + 5-Carboxyamino-1-(5-phospho-D-ribosyl)imidazole (R07404, EC 6.3.4.18). Catalysed by 5-(carboxyamino)imidazole ribonucleotide synthase: purK (NCTC12852_02349).
5-Carboxyamino-1-(5-phospho-D-ribosyl)imidazole <=> 1-(5-Phospho-D-ribosyl)-5-amino-4-imidazolecarboxylate (R07405, EC 5.4.99.18). Catalysed by 5-(carboxyamino)imidazole ribonucleotide mutase: purE (NCTC12852_02350).
1-(5-Phospho-D-ribosyl)-5-amino-4-imidazolecarboxylate <=> 1-(5'-Phosphoribosyl)-5-amino-4-(N-succinocarboxamide)-imidazole. ATP + 1-(5-Phospho-D-ribosyl)-5-amino-4-imidazolecarboxylate + L-Aspartate <=> ADP + Orthophosphate + 1-(5'-Phosphoribosyl)-5-amino-4-(N-succinocarboxamide)-imidazole (R04591, EC 6.3.2.6). Catalysed by phosphoribosylaminoimidazole-succinocarboxamide synthase: purC (NCTC12852_02351).
1-(5'-Phosphoribosyl)-5-amino-4-(N-succinocarboxamide)-imidazole <=> 1-(5'-Phosphoribosyl)-5-amino-4-imidazolecarboxamide. 1-(5'-Phosphoribosyl)-5-amino-4-(N-succinocarboxamide)-imidazole <=> Fumarate + 1-(5'-Phosphoribosyl)-5-amino-4-imidazolecarboxamide (R04559, EC 4.3.2.2). Catalysed by adenylosuccinate lyase: purB (NCTC12852_01002).
1-(5'-Phosphoribosyl)-5-amino-4-imidazolecarboxamide <=> 1-(5'-Phosphoribosyl)-5-formamido-4-imidazolecarboxamide. 10-Formyltetrahydrofolate + 1-(5'-Phosphoribosyl)-5-amino-4-imidazolecarboxamide <=> Tetrahydrofolate + 1-(5'-Phosphoribosyl)-5-formamido-4-imidazolecarboxamide (R04560, EC 2.1.2.3). Catalysed by phosphoribosylaminoimidazolecarboxamide formyltransferase / IMP cyclohydrolase: purH.
(2S,3S)-3-Hydroxy-2-methylbutanoyl-CoA <=> 2-Methylbut-2-enoyl-CoA. (2S,3S)-3-Hydroxy-2-methylbutanoyl-CoA <=> 2-Methylbut-2-enoyl-CoA + H2O (R04204, EC 4.2.1.17). Catalysed by enoyl-CoA hydratase: echA8_1.
2-Octaprenyl-6-methoxy-1,4-benzoquinone <=> 2-Octaprenyl-3-methyl-6-methoxy-1,4-benzoquinone. 2-Octaprenyl-6-methoxy-1,4-benzoquinone + S-Adenosyl-L-methionine <=> 2-Octaprenyl-3-methyl-6-methoxy-1,4-benzoquinone + S-Adenosyl-L-homocysteine (R04990). Catalysed by demethylmenaquinone methyltransferase / 2-methoxy-6-polyprenyl-1,4-benzoquinol methylase: ubiE.
2-Octaprenyl-3-methyl-5-hydroxy-6-methoxy-1,4-benzoquinone <=> Ubiquinone-8. 2-Octaprenyl-3-methyl-5-hydroxy-6-methoxy-1,4-benzoquinone + S-Adenosyl-L-methionine <=> Ubiquinone-8 + S-Adenosyl-L-homocysteine (R05614, EC 2.1.1.64). Catalysed by 2-polyprenyl-6-hydroxyphenyl methylase / 3-demethylubiquinone-9 3-methyltransferase: ubiG.
meso-2,3-Butanediol <=> (R)-Acetoin. meso-2,3-Butanediol + NAD+ <=> (R)-Acetoin + NADH + H+ (R10505, EC 1.1.1.-). Catalysed by meso-butanediol dehydrogenase / (S,S)-butanediol dehydrogenase / diacetyl reductase: budC_2.
Very-long-chain acyl-CoA <=> Very-long-chain alpha-carboxyacyl-CoA. ATP + Very-long-chain acyl-CoA + HCO3- <=> ADP + Orthophosphate + Very-long-chain alpha-carboxyacyl-CoA (R13256, EC 6.4.1.-). Catalysed by acetyl-CoA/propionyl-CoA/long-chain acyl-CoA carboxylase, biotin carboxylase, biotin carboxyl carrier protein: accC_2.
UDP-glucose <=> D-Glucose 1-phosphate. UTP + D-Glucose 1-phosphate <=> Diphosphate + UDP-glucose (R00289, EC 2.7.7.9). Catalysed by UTP--glucose-1-phosphate uridylyltransferase: gtaB (NCTC12852_01650).
D-Fructose <=> D-Fructose 6-phosphate. ATP + D-Fructose <=> ADP + D-Fructose 6-phosphate (R00760, EC 2.7.1.4). Catalysed by fructokinase: NCTC12852_02046.
Sucrose <=> D-Fructose. Sucrose + H2O <=> D-Fructose + D-Glucose (R00801, EC 3.2.1.20). Catalysed by alpha-glucosidase: malL (NCTC12852_00944).
Prephytoene diphosphate <=> all-trans-Phytoene + Diphosphate (R07270, EC 2.5.1.32). Catalysed by 15-cis-phytoene synthase: crtM_1.
Enzyme N6-(dihydrolipoyl)lysine + NAD+ <=> Enzyme N6-(lipoyl)lysine + NADH + H+ (R07618, EC 1.8.1.4). Catalysed by dihydrolipoyl dehydrogenase: lpdA, lpdG.

Other genes on the map:
plsX (NCTC12852_01977): Phosphate acyltransferase [K03621; EC 2.3.1.274]

The pathway described above: Biosynthesis of secondary metabolites - Lautropia mirabilis
KEGG pathway lmir01110

Modules complete in this genome:
Valine/isoleucine biosynthesis, pyruvate => valine / 2-oxobutanoate => isoleucine (M00019)
Cysteine biosynthesis, serine => cysteine (M00021)
Shikimate pathway, phosphoenolpyruvate + erythrose-4P => chorismate (M00022)
Tryptophan biosynthesis, chorismate => tryptophan (M00023)
Phenylalanine biosynthesis, chorismate => phenylpyruvate => phenylalanine (M00024)
Riboflavin biosynthesis, plants and bacteria, GTP => riboflavin/FMN/FAD (M00125)
Histidine biosynthesis, PRPP => histidine (M00026)
Glyoxylate cycle (M00012)
Threonine biosynthesis, aspartate => homoserine => threonine (M00018)
Leucine biosynthesis, 2-oxoisovalerate => 2-oxoisocaproate (M00432)
dTDP-L-Rha biosynthesis, Glc-1P => dTDP-L-Rha (M00793)

Related pathways:
Glycolysis / Gluconeogenesis; Citrate cycle (TCA cycle); Pentose phosphate pathway; Ubiquinone and other terpenoid-quinone biosynthesis; Arginine biosynthesis; Purine metabolism; Alanine, aspartate and glutamate metabolism; Glycine, serine and threonine metabolism; Monobactam biosynthesis; Cysteine and methionine metabolism; Valine, leucine and isoleucine degradation; Valine, leucine and isoleucine biosynthesis; Lysine biosynthesis; Carbapenem biosynthesis; Histidine metabolism; Tryptophan metabolism; Phenylalanine, tyrosine and tryptophan biosynthesis; Novobiocin biosynthesis; Cyanoamino acid metabolism; Starch and sucrose metabolism; Streptomycin biosynthesis; Polyketide sugar unit biosynthesis; Acarbose and validamycin biosynthesis; Glycerophospholipid metabolism; alpha-Linolenic acid metabolism; Glyoxylate and dicarboxylate metabolism; Butanoate metabolism; Riboflavin metabolism; Pantothenate and CoA biosynthesis; Porphyrin metabolism; Terpenoid backbone biosynthesis; Carotenoid biosynthesis; Biosynthesis of various plant secondary metabolites; Biosynthesis of siderophore group nonribosomal peptides
